ModelinRefCondition_fpram_c (bgoli/cbmpy-dev): Membrane Lipid Metabolism
Organism: an organism or community that the file does not name
3 reactions.
The model file names no subsystems; reactions are grouped by the subsystem or pathway that their identifiers have in BiGG, VMH, KEGG or MetaCyc, so a group may be only a fragment of its pathway.

1. beta-ketoacyl-ACP synthase, EC 2.3.1.-, 2.3.1.179, 2.3.1.180
   H+ + Malonyl-[acyl-carrier protein] + Acetyl-ACP -> CO2 + Acetoacetyl-ACP + acyl carrier protein  (cytosol)

2. Malonyl-CoA-ACP transacylase, EC 2.3.1.-, 2.3.1.0, 2.3.1.39
   acyl carrier protein + Malonyl-CoA <-> Malonyl-[acyl-carrier protein] + Coenzyme A  (cytosol)

3. beta-ketoacyl-ACP synthase (2), EC 2.3.1.180
   H+ + Malonyl-[acyl-carrier protein] + Acetyl-CoA -> CO2 + Acetoacetyl-ACP + Coenzyme A  (cytosol)